AGORA2 Bacteroides ovatus ATCC 8483: Glycerophospholipid metabolism
Organism: Bacteroides ovatus ATCC 8483
96 reactions and 22 genes.

reaction | equation | compartment | EC | gene rule | PMID
AGPAT120: 1-tetradecanoyl-sn-glycerol 3-phosphate O-acyltransferase (n-C12:0) | 1-acyl-sn-glycerol 3-phosphate(2-) + Dodecanoyl-ACP (n-C12:0ACP) => acyl carrier protein + 1,2-didodecanoyl-sn-glycerol 3-phosphate | cytosol | 2.3.1.51 | 411476.11.peg.1488 or 411476.11.peg.4484 | -
2MBCOATA: 2-methylbutanoyl-CoA[acyl-carrier-protein] transferase | 2-methylbutanoyl-CoA(4-) + acyl carrier protein <=> 2-methylbutanoyl-ACP,2-methylbutyryl-ACP + CoA | cytosol | 2.3.1.180 | 411476.11.peg.262 | -
AIHPDCOATA: 14-methyl-hexa-decanoyl-ACP[acyl-carrier-protein] transferase | 14-methyl-hexa-decanoyl-ACP + CoA <=> acyl carrier protein + fa12coa,Anteiso-C17:0 CoA Anteisoheptadecanoyl-CoA | cytosol | 2.3.1.180 | 411476.11.peg.262 | -
AIPDCOATA: 12-methyl-tetra-decanoyl-ACP[acyl-carrier-protein] transferase | 12-methyl-tetra-decanoyl-ACP + CoA <=> acyl carrier protein + fa4coa,Anteiso-C15:0 CoA Anteisopentadecanoyl-CoA | cytosol | 2.3.1.180 | 411476.11.peg.262 | -
IBCOATA: 2-methylpropionyl-CoA[acyl-carrier-protein] transferase | acyl carrier protein + isobutyryl-CoA(4-) <=> 2-methylpropionyl-ACP,isobutyryl-ACP + CoA | cytosol | 2.3.1.180 | 411476.11.peg.262 | -
IHDCOATA: 14-methyl-pentadecanoyl-ACP[acyl-carrier-protein] transferase | 14-methyl-pentadecanoyl-ACP + CoA <=> acyl carrier protein + fa6coa,Iso-C16:0 CoA Isohexadecanoyl-CoA | cytosol | 2.3.1.180 | 411476.11.peg.262 | -
IHPDCOATA: 15-methyl-hexa-decanoyl-ACP[acyl-carrier-protein] transferase | 15-methyl-hexa-decanoyl-ACP + CoA <=> acyl carrier protein + fa11coa, Iso-C17:0 CoA Isoheptadecanoyl-CoA | cytosol | 2.3.1.180 | 411476.11.peg.262 | -
IPDCOATA: 13-methyl-tetra-decanoyl-ACP[acyl-carrier-protein] transferase | 13-methyl-tetra-decanoyl-ACP + CoA <=> acyl carrier protein + fa3coa,Iso-C15:0 CoA Isopentadecanoyl-CoA | cytosol | 2.3.1.180 | 411476.11.peg.262 | -
ITDCOATA: 12-methyl-tridecanoyl-ACP[acyl-carrier-protein] transferase | 12-methyl-tridecanoyl-ACP + CoA <=> acyl carrier protein + fa1coa,Iso-C14:0 CoA Isotetradecanoyl-CoA | cytosol | 2.3.1.180 | 411476.11.peg.262 | -
IVCOATA: 3-methylbutanoyl-CoA[acyl-carrier-protein] transferase | acyl carrier protein + Isovaleryl-CoA <=> 3-methylbutanoyl-ACP,isovaleryl-ACP + CoA | cytosol | 2.3.1.180 | 411476.11.peg.262 | -
PMTCOATA: hexadecanoyl-ACP[acyl-carrier-protein] transferase | CoA + Palmitoyl-ACP (n-C16:0ACP) <=> acyl carrier protein + Palmitoyl-CoA (n-C16:0CoA) | cytosol | 2.3.1.180 | 411476.11.peg.262 | -
STCOATA: stearyl-ACP[acyl-carrier-protein] transferase | CoA + Octadecanoyl-ACP (n-C18:0ACP) <=> acyl carrier protein + Stearoyl-CoA (n-C18:0CoA) | cytosol | 2.3.1.180 | 411476.11.peg.262 | -
TDCOATA: tetradecanoyl-ACP[acyl-carrier-protein] transferase | CoA + Myristoyl-ACP (n-C14:0ACP) <=> acyl carrier protein + Tetradecanoyl-CoA (n-C14:0CoA) | cytosol | 2.3.1.180 | 411476.11.peg.262 | -
ACOAAGPAT140: myristoyl-1-acylglycerol-3-phosphate O-acyltransferase | 1-tetradecanoyl-sn-glycerol 3-phosphate + Tetradecanoyl-CoA (n-C14:0CoA) => CoA + 1,2-ditetradecanoyl-sn-glycerol 3-phosphate | cytosol | 2.3.1.51 | 411476.11.peg.1488 or 411476.11.peg.4484 | -
DASYN140: CDP-diacylglycerol synthetase (n-C14:0) | CTP + H+ + 1,2-ditetradecanoyl-sn-glycerol 3-phosphate => CDP-1,2-ditetradecanoylglycerol + Diphosphate | cytosol | 2.7.7.41 | 411476.11.peg.4094 or 411476.11.peg.4485 | -
PGSA140: Phosphatidylglycerol synthase (n-C14:0) | CDP-1,2-ditetradecanoylglycerol + Glycerol 3-phosphate => CMP + H+ + Phosphatidylglycerophosphate (ditetradecanoyl, n-C14:0) | cytosol | 2.7.8.5 | 411476.11.peg.3627 or 411476.11.peg.4486 | -
PSSA140: Phosphatidylserine syntase (n-C14:0) | CDP-1,2-ditetradecanoylglycerol + L-serine => CMP + H+ + phosphatidylserine (ditetradecanoyl, n-C14:0) | cytosol | 2.7.8.8 | 411476.11.peg.2612 | -
PSD140: Phosphatidylserine decarboxylase (n-C14:0) | H+ + phosphatidylserine (ditetradecanoyl, n-C14:0) => CO2 + phosphatidylethanolamine (ditetradecanoyl, n-C14:0) | cytosol | 4.1.1.65 | 411476.11.peg.2613 | -
ACOAAGPAT180: stearoyl-1-acylglycerol-3-phosphate O-acyltransferase | 1-octadecanoyl-sn-glycerol 3-phosphate + Stearoyl-CoA (n-C18:0CoA) => CoA + 1,2-dioctadecanoyl-sn-glycerol 3-phosphate | cytosol | 2.3.1.51 | 411476.11.peg.1488 or 411476.11.peg.4484 | -
DASYN180: CDP-diacylglycerol synthetase (n-C18:0) | CTP + H+ + 1,2-dioctadecanoyl-sn-glycerol 3-phosphate => CDP-1,2-dioctadecanoylglycerol + Diphosphate | cytosol | 2.7.7.41 | 411476.11.peg.4094 or 411476.11.peg.4485 | -
PGSA180: Phosphatidylglycerol synthase (n-C18:0) | CDP-1,2-dioctadecanoylglycerol + Glycerol 3-phosphate => CMP + H+ + Phosphatidylglycerophosphate (dioctadecanoyl, n-C18:0) | cytosol | 2.7.8.5 | 411476.11.peg.3627 or 411476.11.peg.4486 | -
PSSA180: Phosphatidylserine syntase (n-C18:0) | CDP-1,2-dioctadecanoylglycerol + L-serine => CMP + H+ + phosphatidylserine (dioctadecanoyl, n-C18:0) | cytosol | 2.7.8.8 | 411476.11.peg.2612 | -
PSD180: Phosphatidylserine decarboxylase (n-C18:0) | H+ + phosphatidylserine (dioctadecanoyl, n-C18:0) => CO2 + phosphatidylethanolamine (dioctadecanoyl, n-C18:0) | cytosol | 4.1.1.65 | 411476.11.peg.2613 | -
ACOAAGPAT160: palmitoyl-1-acylglycerol-3-phosphate O-acyltransferase | 1-hexadecanoyl-sn-glycerol 3-phosphate + Palmitoyl-CoA (n-C16:0CoA) => CoA + 1,2-dihexadecanoyl-sn-glycerol 3-phosphate | cytosol | 2.3.1.51 | 411476.11.peg.1488 or 411476.11.peg.4484 | -
DASYN160: CDP-diacylglycerol synthetase (n-C16:0) | CTP + H+ + 1,2-dihexadecanoyl-sn-glycerol 3-phosphate => CDP-1,2-dihexadecanoylglycerol + Diphosphate | cytosol | 2.7.7.41 | 411476.11.peg.4094 or 411476.11.peg.4485 | -
PGSA160: Phosphatidylglycerol synthase (n-C16:0) | CDP-1,2-dihexadecanoylglycerol + Glycerol 3-phosphate => CMP + H+ + Phosphatidylglycerophosphate (dihexadecanoyl, n-C16:0) | cytosol | 2.7.8.5 | 411476.11.peg.3627 or 411476.11.peg.4486 | -
PSSA160: Phosphatidylserine syntase (n-C16:0) | CDP-1,2-dihexadecanoylglycerol + L-serine => CMP + H+ + phosphatidylserine (dihexadecanoyl, n-C16:0) | cytosol | 2.7.8.8 | 411476.11.peg.2612 | -
PSD160: Phosphatidylserine decarboxylase (n-C16:0) | H+ + phosphatidylserine (dihexadecanoyl, n-C16:0) => CO2 + phosphatidylethanolamine (dihexadecanoyl, n-C16:0) | cytosol | 4.1.1.65 | 411476.11.peg.2613 | -
ACOAAGPATI14: isotetradecanoyl-1-acylglycerol-3-phosphate O-acyltransferase | 1-isotetradecanoyl-sn-glycerol 3-phosphate (12-methyl-tridecanoyl, iso-C14) + fa1coa,Iso-C14:0 CoA Isotetradecanoyl-CoA => CoA + H+ + 1,2-diisotetradecanoyl-sn-glycerol 3-phosphate (12-methyl-tridecanoyl, iso-C14) | cytosol | 2.3.1.51 | 411476.11.peg.1488 or 411476.11.peg.4484 | -
DASYNI14: isotetradecanoyl-phosphatidate cytidylyltransferase | CTP + H+ + 1,2-diisotetradecanoyl-sn-glycerol 3-phosphate (12-methyl-tridecanoyl, iso-C14) => CDP-1,2-diisotetradecanoylglycerol (12-methyl-tridecanoyl, iso-C14) + Diphosphate | cytosol | 2.7.7.41 | 411476.11.peg.4094 or 411476.11.peg.4485 | -
PGSAI14: isotetradecanoyl-CDPdiacylglycerolsn-glycerol-3-phosphate 3-phosphatidyltransferase | CDP-1,2-diisotetradecanoylglycerol (12-methyl-tridecanoyl, iso-C14) + Glycerol 3-phosphate => CMP + H+ + Phosphatidylglycerophosphate (12-methyltridecanoyl, iso-C14) | cytosol | 2.7.8.5 | 411476.11.peg.3627 or 411476.11.peg.4486 | -
PSSAI14: isotetradecanoyl-CDPdiacylglycerol-serine O-phosphatidyltransferase | CDP-1,2-diisotetradecanoylglycerol (12-methyl-tridecanoyl, iso-C14) + L-serine => CMP + H+ + Phosphatidylserine (12-methyl-tridecanoyl, iso-C14) | cytosol | 2.7.8.8 | 411476.11.peg.2612 | -
PSDI14: isotetradecanoyl-phosphatidylserine decarboxylase | H+ + Phosphatidylserine (12-methyl-tridecanoyl, iso-C14) => CO2 + Phosphatidylethanolamine (12-methyl-tridecanoyl, iso-C14) | cytosol | 4.1.1.65 | 411476.11.peg.2613 | -
ACOAAGPATI15: isopentadecanoyl-1-acylglycerol-3-phosphate O-acyltransferase | 1-isopentadecanoyl-sn-glycerol 3-phosphate (13-methyl-tetradecanoyl, iso-C15) + fa3coa,Iso-C15:0 CoA Isopentadecanoyl-CoA => CoA + H+ + 1,2-diisopentadecanoyl-sn-glycerol 3-phosphate (13-methyl-tetradecanoyl, iso-C15) | cytosol | 2.3.1.51 | 411476.11.peg.1488 or 411476.11.peg.4484 | -
DASYNI15: isopentadecanoyl-phosphatidate cytidylyltransferase | CTP + H+ + 1,2-diisopentadecanoyl-sn-glycerol 3-phosphate (13-methyl-tetradecanoyl, iso-C15) => CDP-1,2-diisopentadecanoylglycerol (13-methyl-tetradecanoyl, iso-C15) + Diphosphate | cytosol | 2.7.7.41 | 411476.11.peg.4094 or 411476.11.peg.4485 | -
PGSAI15: isopentadecanoyl-CDPdiacylglycerolsn-glycerol-3-phosphate 3-phosphatidyltransferase | CDP-1,2-diisopentadecanoylglycerol (13-methyl-tetradecanoyl, iso-C15) + Glycerol 3-phosphate => CMP + H+ + Phosphatidylglycerophosphate (13-methyltetradecanoyl, iso-C15) | cytosol | 2.7.8.5 | 411476.11.peg.3627 or 411476.11.peg.4486 | -
PSSAI15: isopentadecanoyl-CDPdiacylglycerol-serine O-phosphatidyltransferase | CDP-1,2-diisopentadecanoylglycerol (13-methyl-tetradecanoyl, iso-C15) + L-serine => CMP + H+ + Phosphatidylserine (13-methyl-tetradecanoyl, iso-C15) | cytosol | 2.7.8.8 | 411476.11.peg.2612 | -
PSDI15: isopentadecanoyl-phosphatidylserine decarboxylase | H+ + Phosphatidylserine (13-methyl-tetradecanoyl, iso-C15) => CO2 + Phosphatidylethanolamine (13-methyl-tetradecanoyl, iso-C15) | cytosol | 4.1.1.65 | 411476.11.peg.2613 | -
ACOAAGPATI17: isoheptadecanoyl-1-acylglycerol-3-phosphate O-acyltransferase | 1-isoheptadecanoyl-sn-glycerol 3-phosphate (15-methyl-hexadecanoyl, iso-C17) + fa11coa, Iso-C17:0 CoA Isoheptadecanoyl-CoA => CoA + 1,2-diisoheptadecanoyl-sn-glycerol 3-phosphate (15-methyl-hexadecanoyl, iso-C17) | cytosol | 2.3.1.51 | 411476.11.peg.1488 or 411476.11.peg.4484 | -
DASYNI17: isoheptadecanoyl-phosphatidate cytidylyltransferase | CTP + H+ + 1,2-diisoheptadecanoyl-sn-glycerol 3-phosphate (15-methyl-hexadecanoyl, iso-C17) => CDP-1,2-diisoheptadecanoylglycerol (15-methyl-hexadecanoyl, iso-C17) + Diphosphate | cytosol | 2.7.7.41 | 411476.11.peg.4094 or 411476.11.peg.4485 | -
PGSAI17: isoheptadecanoyl-CDPdiacylglycerolsn-glycerol-3-phosphate 3-phosphatidyltransferase | CDP-1,2-diisoheptadecanoylglycerol (15-methyl-hexadecanoyl, iso-C17) + Glycerol 3-phosphate => CMP + H+ + Phosphatidylglycerophosphate (15-methyl-hexadecanoyl, iso-C17) | cytosol | 2.7.8.5 | 411476.11.peg.3627 or 411476.11.peg.4486 | -
PSSAI17: isoheptadecanoyl-CDPdiacylglycerol-serine O-phosphatidyltransferase | CDP-1,2-diisoheptadecanoylglycerol (15-methyl-hexadecanoyl, iso-C17) + L-serine => CMP + H+ + Phosphatidylserine (15-methyl-hexadecanoyl, iso-C17) | cytosol | 2.7.8.8 | 411476.11.peg.2612 | -
PSDI17: isoheptadecanoyl-phosphatidylserine decarboxylase | H+ + Phosphatidylserine (15-methyl-hexadecanoyl, iso-C17) => CO2 + Phosphatidylethanolamine (15-methyl-hexadecanoyl, iso-C17) | cytosol | 4.1.1.65 | 411476.11.peg.2613 | -
ACOAAGPATI16: isohexadecanoyl-1-acylglycerol-3-phosphate O-acyltransferase | 1-isohexadecanoyl-sn-glycerol 3-phosphate (14-methyl-pentadecanoyl, iso-C16) + fa6coa,Iso-C16:0 CoA Isohexadecanoyl-CoA => CoA + H+ + 1,2-diisohexadecanoyl-sn-glycerol 3-phosphate (14-methyl-pentadecanoyl, iso-C16) | cytosol | 2.3.1.51 | 411476.11.peg.1488 or 411476.11.peg.4484 | -
DASYNI16: isohexadecanoyl-phosphatidate cytidylyltransferase | CTP + H+ + 1,2-diisohexadecanoyl-sn-glycerol 3-phosphate (14-methyl-pentadecanoyl, iso-C16) => CDP-1,2-diisohexadecanoylglycerol (14-methyl-pentadecanoyl, iso-C16) + Diphosphate | cytosol | 2.7.7.41 | 411476.11.peg.4094 or 411476.11.peg.4485 | -
PGSAI16: isohexadecanoyl-CDPdiacylglycerolsn-glycerol-3-phosphate 3-phosphatidyltransferase | CDP-1,2-diisohexadecanoylglycerol (14-methyl-pentadecanoyl, iso-C16) + Glycerol 3-phosphate => CMP + H+ + Phosphatidylglycerophosphate (14-methylpentadecanoyl, iso-C16) | cytosol | 2.7.8.5 | 411476.11.peg.3627 or 411476.11.peg.4486 | -
PSSAI16: isohexadecanoyl-CDPdiacylglycerol-serine O-phosphatidyltransferase | CDP-1,2-diisohexadecanoylglycerol (14-methyl-pentadecanoyl, iso-C16) + L-serine => CMP + H+ + Phosphatidylserine (14-methyl-pentadecanoyl, iso-C16) | cytosol | 2.7.8.8 | 411476.11.peg.2612 | -
PSDI16: isohexadecanoyl-phosphatidylserine decarboxylase | H+ + Phosphatidylserine (14-methyl-pentadecanoyl, iso-C16) => CO2 + Phosphatidylethanolamine (14-methyl-pentadecanoyl, iso-C16) | cytosol | 4.1.1.65 | 411476.11.peg.2613 | -
ACOAAGPATAI15: anteisopentadecanoyl-1-acylglycerol-3-phosphate O-acyltransferase | 1-anteisopentadecanoyl-sn-glycerol 3-phosphate (12-methyl-tetradecanoyl, anteiso-C15) + fa4coa,Anteiso-C15:0 CoA Anteisopentadecanoyl-CoA => CoA + H+ + 1,2-dianteisopentadecanoyl-sn-glycerol 3-phosphate (12-methyl-tetradecanoyl, anteiso-C15) | cytosol | 2.3.1.51 | 411476.11.peg.1488 or 411476.11.peg.4484 | -
DASYNAI15: anteisopentadecanoyl-phosphatidate cytidylyltransferase | CTP + H+ + 1,2-dianteisopentadecanoyl-sn-glycerol 3-phosphate (12-methyl-tetradecanoyl, anteiso-C15) => CDP-1,2-dianteisopentadecanoylglycerol (12-methyl-tetradecanoyl, anteiso-C15) + Diphosphate | cytosol | 2.7.7.41 | 411476.11.peg.4094 or 411476.11.peg.4485 | -
PGSAAI15: anteisopentadecanoyl-CDPdiacylglycerolsn-glycerol-3-phosphate 3-phosphatidyltransferase | CDP-1,2-dianteisopentadecanoylglycerol (12-methyl-tetradecanoyl, anteiso-C15) + Glycerol 3-phosphate => CMP + H+ + Phosphatidylglycerophosphate (12-methyl-tetradecanoyl, anteiso-C15) | cytosol | 2.7.8.5 | 411476.11.peg.3627 or 411476.11.peg.4486 | -
PSSAAI15: anteisopentadecanoyl-CDPdiacylglycerol-serine O-phosphatidyltransferase | CDP-1,2-dianteisopentadecanoylglycerol (12-methyl-tetradecanoyl, anteiso-C15) + L-serine => CMP + H+ + Phosphatidylserine (12-methyl-tetradecanoyl, anteiso-C15) | cytosol | 2.7.8.8 | 411476.11.peg.2612 | -
PSDAI15: anteisopentadecanoyl-phosphatidylserine decarboxylase | H+ + Phosphatidylserine (12-methyl-tetradecanoyl, anteiso-C15) => CO2 + Phosphatidylethanolamine (12-methyl-tetradecanoyl, anteiso-C15) | cytosol | 4.1.1.65 | 411476.11.peg.2613 | -
ACOAAGPATAI17: anteisoheptadecanoyl-1-acylglycerol-3-phosphate O-acyltransferase | 1-anteisoheptadecanoyl-sn-glycerol 3-phosphate (14-methyl-hexadecanoyl, anteiso-C17) + fa12coa,Anteiso-C17:0 CoA Anteisoheptadecanoyl-CoA => CoA + 1,2-dianteisoheptadecanoyl-sn-glycerol 3-phosphate (14-methyl-hexadecanoyl, anteiso-C17) | cytosol | 2.3.1.51 | 411476.11.peg.1488 or 411476.11.peg.4484 | -
DASYNAI17: anteisoheptadecanoyl-phosphatidate cytidylyltransferase | CTP + H+ + 1,2-dianteisoheptadecanoyl-sn-glycerol 3-phosphate (14-methyl-hexadecanoyl, anteiso-C17) => CDP-1,2-dianteisoheptadecanoylglycerol (14-methyl-hexadecanoyl, anteiso-C17) + Diphosphate | cytosol | 2.7.7.41 | 411476.11.peg.4094 or 411476.11.peg.4485 | -
PGSAAI17: anteisoheptadecanoyl-CDPdiacylglycerolsn-glycerol-3-phosphate 3-phosphatidyltransferase | CDP-1,2-dianteisoheptadecanoylglycerol (14-methyl-hexadecanoyl, anteiso-C17) + Glycerol 3-phosphate => CMP + H+ + Phosphatidylglycerophosphate (14-methyl-hexadecanoyl, anteiso-C17) | cytosol | 2.7.8.5 | 411476.11.peg.3627 or 411476.11.peg.4486 | -
PSSAAI17: anteisoheptadecanoyl-CDPdiacylglycerol-serine O-phosphatidyltransferase | CDP-1,2-dianteisoheptadecanoylglycerol (14-methyl-hexadecanoyl, anteiso-C17) + L-serine => CMP + H+ + Phosphatidylserine (14-methyl-hexadecanoyl, anteiso-C17) | cytosol | 2.7.8.8 | 411476.11.peg.2612 | -
PSDAI17: anteisoheptadecanoyl-phosphatidylserine decarboxylase | H+ + Phosphatidylserine (14-methyl-hexadecanoyl, anteiso-C17) => CO2 + Phosphatidylethanolamine (14-methyl-hexadecanoyl, anteiso-C17) | cytosol | 4.1.1.65 | 411476.11.peg.2613 | -
DASYN120: CDP-diacylglycerol synthetase (n-C12:0) | CTP + H+ + 1,2-didodecanoyl-sn-glycerol 3-phosphate => CDP-1,2-didodecanoylglycerol + Diphosphate | cytosol | 2.7.7.41 | 411476.11.peg.4094 or 411476.11.peg.4485 | -
PGSA120: Phosphatidylglycerol synthase (n-C12:0) | CDP-1,2-didodecanoylglycerol + Glycerol 3-phosphate => CMP + H+ + Phosphatidylglycerophosphate (didodecanoyl, n-C12:0) | cytosol | 2.7.8.5 | 411476.11.peg.3627 or 411476.11.peg.4486 | -
PSSA120: Phosphatidylserine syntase (n-C12:0) | CDP-1,2-didodecanoylglycerol + L-serine => CMP + H+ + phosphatidylserine (didodecanoyl, n-C12:0) | cytosol | 2.7.8.8 | 411476.11.peg.2612 | -
PSD120: Phosphatidylserine decarboxylase (n-C12:0) | H+ + phosphatidylserine (didodecanoyl, n-C12:0) => CO2 + phosphatidylethanolamine (didodecanoyl, n-C12:0) | cytosol | 4.1.1.65 | 411476.11.peg.2613 | -
AGPAT140: 1-tetradecanoyl-sn-glycerol 3-phosphate O-acyltransferase (n-C14:0) | 1-tetradecanoyl-sn-glycerol 3-phosphate + Myristoyl-ACP (n-C14:0ACP) => acyl carrier protein + 1,2-ditetradecanoyl-sn-glycerol 3-phosphate | cytosol | 2.3.1.51 | 411476.11.peg.1488 or 411476.11.peg.4484 | -
AGPAT141: 1-tetradec-7-enoyl-sn-glycerol 3-phosphate O-acyltransferase (n-C14:1) | 1-tetradec-7-enoyl-sn-glycerol 3-phosphate + cis-tetradec-7-enoyl-[acyl-carrier protein] (n-C14:1) => acyl carrier protein + 1,2-ditetradec-7-enoyl-sn-glycerol 3-phosphate | cytosol | 2.3.1.51 | 411476.11.peg.1488 or 411476.11.peg.4484 | -
DASYN141: CDP-diacylglycerol synthetase (n-C14:1) | CTP + H+ + 1,2-ditetradec-7-enoyl-sn-glycerol 3-phosphate => CDP-1,2-ditetradec-7-enoylglycerol + Diphosphate | cytosol | 2.7.7.41 | 411476.11.peg.4094 or 411476.11.peg.4485 | -
PGSA141: Phosphatidylglycerol synthase (n-C14:1) | CDP-1,2-ditetradec-7-enoylglycerol + Glycerol 3-phosphate => CMP + H+ + Phosphatidylglycerophosphate (ditetradec-7-enoyl, n-C14:1) | cytosol | 2.7.8.5 | 411476.11.peg.3627 or 411476.11.peg.4486 | -
PSSA141: Phosphatidylserine syntase (n-C14:1) | CDP-1,2-ditetradec-7-enoylglycerol + L-serine => CMP + H+ + phosphatidylserine (ditetradec-7-enoyl, n-C14:1) | cytosol | 2.7.8.8 | 411476.11.peg.2612 | -
PSD141: Phosphatidylserine decarboxylase (n-C14:1) | H+ + phosphatidylserine (ditetradec-7-enoyl, n-C14:1) => CO2 + phosphatidylethanolamine (ditetradec-7-enoyl, n-C14:1) | cytosol | 4.1.1.65 | 411476.11.peg.2613 | -
AGPAT160: 1-hexadecanoyl-sn-glycerol 3-phosphate O-acyltransferase (n-C16:0) | 1-hexadecanoyl-sn-glycerol 3-phosphate + Palmitoyl-ACP (n-C16:0ACP) => acyl carrier protein + 1,2-dihexadecanoyl-sn-glycerol 3-phosphate | cytosol | 2.3.1.51 | 411476.11.peg.1488 or 411476.11.peg.4484 | -
AGPAT161: 1-hexadec-7-enoyl-sn-glycerol 3-phosphate O-acyltransferase (n-C16:1) | 1-hexadec-9-enoyl-sn-glycerol 3-phosphate + cis-hexadec-9-enoyl-[acyl-carrier protein] (n-C16:1) => acyl carrier protein + 1,2-dihexadec-9-enoyl-sn-glycerol 3-phosphate | cytosol | 2.3.1.51 | 411476.11.peg.1488 or 411476.11.peg.4484 | -
DASYN161: CDP-diacylglycerol synthetase (n-C16:1) | CTP + H+ + 1,2-dihexadec-9-enoyl-sn-glycerol 3-phosphate => CDP-1,2-dihexadec-9-enoylglycerol + Diphosphate | cytosol | 2.7.7.41 | 411476.11.peg.4094 or 411476.11.peg.4485 | -
PGSA161: Phosphatidylglycerol synthase (n-C16:1) | CDP-1,2-dihexadec-9-enoylglycerol + Glycerol 3-phosphate => CMP + H+ + Phosphatidylglycerophosphate (dihexadec-9-enoyl, n-C16:1) | cytosol | 2.7.8.5 | 411476.11.peg.3627 or 411476.11.peg.4486 | -
PSSA161: Phosphatidylserine syntase (n-C16:1) | CDP-1,2-dihexadec-9-enoylglycerol + L-serine => CMP + H+ + phosphatidylserine (dihexadec-9-enoyl, n-C16:1) | cytosol | 2.7.8.8 | 411476.11.peg.2612 | -
PSD161: Phosphatidylserine decarboxylase (n-C16:1) | H+ + phosphatidylserine (dihexadec-9-enoyl, n-C16:1) => CO2 + phosphatidylethanolamine (dihexadec-9enoyl, n-C16:1) | cytosol | 4.1.1.65 | 411476.11.peg.2613 | -
AGPAT180: 1-octadecanoyl-sn-glycerol 3-phosphate O-acyltransferase (n-C18:0) | 1-octadecanoyl-sn-glycerol 3-phosphate + Octadecanoyl-ACP (n-C18:0ACP) => acyl carrier protein + 1,2-dioctadecanoyl-sn-glycerol 3-phosphate | cytosol | 2.3.1.51 | 411476.11.peg.1488 or 411476.11.peg.4484 | -
AGPAT181: 1-octadec-7-enoyl-sn-glycerol 3-phosphate O-acyltransferase (n-C18:1) | 1-octadec-11-enoyl-sn-glycerol 3-phosphate + cis-octadec-11-enoyl-[acyl-carrier protein] (n-C18:1) => acyl carrier protein + 1,2-dioctadec-11-enoyl-sn-glycerol 3-phosphate | cytosol | 2.3.1.51 | 411476.11.peg.1488 or 411476.11.peg.4484 | -
DASYN181: CDP-diacylglycerol synthetase (n-C18:1) | CTP + H+ + 1,2-dioctadec-11-enoyl-sn-glycerol 3-phosphate => CDP-1,2-dioctadec-11-enoylglycerol + Diphosphate | cytosol | 2.7.7.41 | 411476.11.peg.4094 or 411476.11.peg.4485 | -
PGSA181: Phosphatidylglycerol synthase (n-C18:1) | CDP-1,2-dioctadec-11-enoylglycerol + Glycerol 3-phosphate => CMP + H+ + Phosphatidylglycerophosphate (dioctadec-11-enoyl, n-C18:1) | cytosol | 2.7.8.5 | 411476.11.peg.3627 or 411476.11.peg.4486 | -
PSSA181: Phosphatidylserine syntase (n-C18:1) | CDP-1,2-dioctadec-11-enoylglycerol + L-serine => CMP + H+ + phosphatidylserine (dioctadec-11-enoyl, n-C18:1) | cytosol | 2.7.8.8 | 411476.11.peg.2612 | -
PSD181: Phosphatidylserine decarboxylase (n-C18:1) | H+ + phosphatidylserine (dioctadec-11-enoyl, n-C18:1) => CO2 + phosphatidylethanolamine (dioctadec-11-enoyl, n-C18:1) | cytosol | 4.1.1.65 | 411476.11.peg.2613 | -
CHCOAL: 6-carboxyhexanoate-CoA ligase | ATP + CoA + Pimelate => AMP + Pimeloyl-CoA + Diphosphate | cytosol | 6.2.1.14 | - | -
CLPNS140: myristoyl-cardiolipin synthase | 2 Phosphatidylglycerol (ditetradecanoyl, n-C14:0) <=> cardiolipin (tetratetradecanoyl, n-C14:0) + Glycerol | cytosol | 2.7.8.- | 411476.11.peg.1901 or 411476.11.peg.3958 | -
CLPNS160: palmitoyl-cardiolipin synthase | 2 Phosphatidylglycerol (dihexadecanoyl, n-C16:0) <=> cardiolipin (tetrahexadecanoyl, n-C16:0) + Glycerol | cytosol | 2.7.8.- | 411476.11.peg.1901 or 411476.11.peg.3958 | -
CLPNS180: stearoyl-cardiolipin synthase | 2 Phosphatidylglycerol (dioctadecanoyl, n-C18:0) <=> cardiolipin (tetraoctadecanoyl, n-C18:0) + Glycerol | cytosol | 2.7.8.- | 411476.11.peg.1901 or 411476.11.peg.3958 | -
CLPNSAI15: anteisopentadecanoyl-cardiolipin synthase | 2 Phosphatidylglycerol (12-methyl-tetradecanoyl, anteiso-C15) <=> cardiolipin (12-methyl-tetradecanoyl, anteiso-C15) + Glycerol | cytosol | 2.7.8.- | 411476.11.peg.1901 or 411476.11.peg.3958 | -
CLPNSAI17: anteisoheptadecanoyl-cardiolipin synthase | 2 Phosphatidylglycerol (14-methyl-hexadecanoyl, anteiso-C17) <=> cardiolipin (14-methyl-hexadecanoyl, anteiso-C17) + Glycerol | cytosol | 2.7.8.- | 411476.11.peg.1901 or 411476.11.peg.3958 | -
CLPNSI14: isotetradecanoyl-cardiolipin synthase | 2 Phosphatidylglycerol (12-methyltridecanoyl, iso-C14) <=> cardiolipin (12-methyl-tridecanoyl, iso-C14) + Glycerol | cytosol | 2.7.8.- | 411476.11.peg.1901 or 411476.11.peg.3958 | -
CLPNSI15: isopentadecanoyl-cardiolipin synthase | 2 Phosphatidylglycerol (13-methyltetradecanoyl, iso-C15) <=> cardiolipin (13-methyl-tetradecanoyl, iso-C15) + Glycerol | cytosol | 2.7.8.- | 411476.11.peg.1901 or 411476.11.peg.3958 | -
CLPNSI16: isohexadecanoyl-cardiolipin synthase | 2 Phosphatidylglycerol (14-methylpentadecanoyl, iso-C16) <=> cardiolipin (14-methyl-pentadecanoyl, iso-C16) + Glycerol | cytosol | 2.7.8.- | 411476.11.peg.1901 or 411476.11.peg.3958 | -
CLPNSI17: isoheptadecanoyl-cardiolipin synthase | 2 Phosphatidylglycerol (15-methyl-hexadecanoyl, iso-C17) <=> cardiolipin (15-methyl-hexadecanoyl, iso-C17) + Glycerol | cytosol | 2.7.8.- | 411476.11.peg.1901 or 411476.11.peg.3958 | -
GPDDA1: Glycerophosphodiester Phosphodiesterase (Glycerophosphocholine) | sn-Glycero-3-phosphocholine + H2O => Choline + Glycerol 3-phosphate + H+ | cytosol | 3.1.4.2, 3.1.4.46 | 411476.11.peg.1128 or (411476.11.peg.1983 and 411476.11.peg.1984) or 411476.11.peg.1997 or 411476.11.peg.2003 or 411476.11.peg.3198 or 411476.11.peg.4755 | -
G3PD1: Glycerol-3-Phosphate Dehydrogenase (NAD) | Glycerol 3-phosphate + NAD+ <=> Dihydroxyacetone phosphate + H+ + NADH | cytosol | 1.1.1.94 | 411476.11.peg.2719 | -
ALKP: Alkaline Phosphatase | Dihydroxyacetone phosphate + H2O => glycerone + phosphate | cytosol | 3.1.3.1 | 411476.11.peg.2379 or 411476.11.peg.2978 or 411476.11.peg.4419 | -
G3PD2: glycerol-3-phosphate dehydrogenase (NADP) | Glycerol 3-phosphate + NADP+ => Dihydroxyacetone phosphate + H+ + NADPH | cytosol | 1.1.1.94 | 411476.11.peg.2719 | -
GPDDA2: Glycerophosphodiester phosphodiesterase (Glycerophosphoethanolamine) | sn-Glycero-3-phosphoethanolamine + H2O => Ethanolamine + Glycerol 3-phosphate + H+ | cytosol | 3.1.4.46 | 411476.11.peg.1128 or (411476.11.peg.1983 and 411476.11.peg.1984) or 411476.11.peg.1997 or 411476.11.peg.2003 or 411476.11.peg.3198 or 411476.11.peg.4755 | -
GPDDA4: Glycerophosphodiester phosphodiesterase (Glycerophosphoglycerol) | Glycerophosphoglycerol + H2O => Glycerol 3-phosphate + Glycerol + H+ | cytosol | 3.1.4.46 | 411476.11.peg.1128 or (411476.11.peg.1983 and 411476.11.peg.1984) or 411476.11.peg.1997 or 411476.11.peg.2003 or 411476.11.peg.3198 or 411476.11.peg.4755 | -